TBepi4163 (celawson87/reverseEcology): Nicotinate and nicotinamide metabolism
Organism: an organism or community that the file does not name
7 reactions and 9 genes.
The model file names no subsystems; reactions are grouped by the subsystem or pathway that their identifiers have in BiGG, VMH, KEGG or MetaCyc, so a group may be only a fragment of its pathway.

1. ATP:nicotinamide-nucleotide adenylyltransferase, EC 2.7.7.1, 2.7.7.18
   ATP + Nicotinate ribonucleotide <=> PPi + Deamido-NAD  (cytosol)
   Genes: TBepi4163_CDS_2029

2. Deamino-NAD+:ammonia ligase (AMP-forming), EC 6.3.1.5, 6.3.5.1
   ATP + NH3 + Deamido-NAD => NAD + PPi + AMP  (cytosol)
   Genes: TBepi4163_CDS_2142

3. Deamido-NAD+:L-glutamine amido-ligase (AMP-forming), EC 6.3.5.1
   H2O + ATP + L-Glutamine + Deamido-NAD => NAD + PPi + AMP + L-Glutamate  (cytosol)
   Genes: TBepi4163_CDS_2142

4. L-aspartate oxidase, EC 1.4.3.16
   O2 + L-Aspartate => H2O2 + H+ + Iminoaspartate  (cytosol)
   Genes: TBepi4163_CDS_1473

5. quinolinate synthase, EC 2.5.1.72
   Glycerone-phosphate + Iminoaspartate => 2 H2O + Phosphate + H+ + Quinolinate  (cytosol)
   Genes: TBepi4163_CDS_2589

6. NADPH:NAD+ oxidoreductase (B-specific), EC 1.6.1.1, 1.6.1.2, 1.6.1.3
   NAD + NADPH <=> NADH + NADP  (cytosol)
   Genes: (TBepi4163_CDS_2594 or TBepi4163_CDS_2595) or (TBepi4163_CDS_2596 or TBepi4163_CDS_2112)

7. ATP:NAD+ 2'-phosphotransferase, EC 2.7.1.23
   ATP + NAD <=> NADP + ADP  (cytosol)
   Genes: TBepi4163_CDS_2387